# Biosynthesis of nucleotide sugars - Chryseobacterium scophthalmum
KEGG pathway csco01250
Organism: Chryseobacterium scophthalmum (Prokaryotes > Bacteria > Bacteroidota > Chryseobacterium)
Genes are placed on KEGG's reference pathway by orthology. The organism may not use every step.
Only part of this genome's gene assignments is listed here.
Class: Pathway map

CMP-KDO biosynthesis, ribulose-5P => CMP-KDO (module M00063, complete in this genome):
Step 1: D-Ribulose 5-phosphate => D-Arabinose 5-phosphate. D-Arabinose 5-phosphate <=> D-Ribulose 5-phosphate (R01530, EC 5.3.1.13). Catalysed by arabinose-5-phosphate isomerase: ACLB9Y_05950.
Step 2: D-Arabinose 5-phosphate => 3-Deoxy-D-manno-octulosonate 8-phosphate. 3-Deoxy-D-manno-octulosonate 8-phosphate + Orthophosphate <=> Phosphoenolpyruvate + D-Arabinose 5-phosphate + H2O (R03254, EC 2.5.1.55). Catalysed by 2-dehydro-3-deoxyphosphooctonate aldolase (KDO 8-P synthase): kdsA (ACLB9Y_06770).
Step 3: 3-Deoxy-D-manno-octulosonate 8-phosphate => 3-Deoxy-D-manno-octulosonate. 3-Deoxy-D-manno-octulosonate 8-phosphate + H2O <=> 3-Deoxy-D-manno-octulosonate + Orthophosphate (R03350, EC 3.1.3.45). Catalysed by 3-deoxy-D-manno-octulosonate 8-phosphate phosphatase (KDO 8-P phosphatase): ACLB9Y_18150.
Step 4: 3-Deoxy-D-manno-octulosonate => CMP-3-deoxy-D-manno-octulosonate. CTP + 3-Deoxy-D-manno-octulosonate <=> Diphosphate + CMP-3-deoxy-D-manno-octulosonate (R03351, EC 2.7.7.38). Catalysed by 3-deoxy-manno-octulosonate cytidylyltransferase (CMP-KDO synthetase): kdsB (ACLB9Y_07240).

dTDP-L-Rha biosynthesis, Glc-1P => dTDP-L-Rha (module M00793, complete in this genome):
Step 1: D-Glucose 1-phosphate => dTDP-glucose. dTTP + D-Glucose 1-phosphate <=> Diphosphate + dTDP-glucose (R02328, EC 2.7.7.24). Catalysed by glucose-1-phosphate thymidylyltransferase: ACLB9Y_15440, rfbA (ACLB9Y_16325).
Step 2: dTDP-glucose => dTDP-4-oxo-6-deoxy-D-glucose. dTDP-glucose <=> dTDP-4-oxo-6-deoxy-D-glucose + H2O (R06513, EC 4.2.1.46). Catalysed by dTDP-glucose 4,6-dehydratase: rfbB (ACLB9Y_16320).
Step 3: dTDP-4-oxo-6-deoxy-D-glucose <=> dTDP-4-dehydro-beta-L-rhamnose (R06514, EC 5.1.3.13). Catalysed by dTDP-4-dehydrorhamnose 3,5-epimerase: rfbC (ACLB9Y_03680).
Step 4: dTDP-4-dehydro-beta-L-rhamnose => dTDP-L-rhamnose. dTDP-L-rhamnose + NADP+ <=> dTDP-4-dehydro-beta-L-rhamnose + NADPH + H+ (R02777, EC 1.1.1.133). Catalysed by dTDP-4-dehydrorhamnose reductase: rfbD (ACLB9Y_19630).

UDP-L-FucNAc biosynthesis, UDP-GlcNAc => UDP-L-FucNAc (module M00923, complete in this genome):
Step 1: UDP-N-acetyl-alpha-D-glucosamine => UDP-2-acetamido-2,6-dideoxy-beta-L-arabino-hexos-4-ulose. UDP-N-acetyl-alpha-D-glucosamine <=> UDP-2-acetamido-2,6-dideoxy-beta-L-arabino-hexos-4-ulose + H2O (R09697, EC 4.2.1.115). Catalysed by UDP-N-acetylglucosamine 4,6-dehydratase: ACLB9Y_03565.
Step 2: UDP-2-acetamido-2,6-dideoxy-beta-L-arabino-hexos-4-ulose <=> UDP-2-acetamido-2,6-dideoxy-beta-L-lyxo-4-hexulose (R12553, EC 1.1.1.367). Catalysed by UDP-2-acetamido-2,6-beta-L-arabino-hexul-4-ose reductase: ACLB9Y_03575.
Step 3: UDP-2-acetamido-2,6-dideoxy-beta-L-lyxo-4-hexulose => UDP-2-acetamido-2,6-dideoxy-beta-L-talose. UDP-2-acetamido-2,6-dideoxy-beta-L-lyxo-4-hexulose + NADPH + H+ <=> UDP-2-acetamido-2,6-dideoxy-beta-L-talose + NADP+ (R12552, EC 1.1.1.367). Catalysed by UDP-2-acetamido-2,6-beta-L-arabino-hexul-4-ose reductase: ACLB9Y_03575.
Step 4: UDP-2-acetamido-2,6-dideoxy-beta-L-talose <=> UDP-N-acetyl-beta-L-fucosamine (R10676, EC 5.1.3.28). Catalysed by UDP-N-acetyl-L-fucosamine synthase: wecB (ACLB9Y_03585).

UDP-GalNAcA biosynthesis, UDP-GlcNAc => UDP-GalNAcA (module M01036, complete in this genome):
Step 1: UDP-N-acetyl-alpha-D-glucosamine => UDP-N-acetyl-2-amino-2-deoxy-D-glucuronate. UDP-N-acetyl-alpha-D-glucosamine + 2 NAD+ + H2O <=> UDP-N-acetyl-2-amino-2-deoxy-D-glucuronate + 2 NADH + 2 H+ (R00421, EC 1.1.1.136). Catalysed by UDP-N-acetyl-D-glucosamine/UDP-N-acetyl-D-galactosamine dehydrogenase: ACLB9Y_03505.
Step 2: UDP-N-acetyl-2-amino-2-deoxy-D-glucuronate <=> UDP-N-acetyl-D-galactosaminuronic acid (R08706, EC 5.1.3.45). Catalysed by UDP-N-acetylglucosamine/UDP-N-acetyl-alpha-D-glucosaminouronate 4-epimerase: ACLB9Y_03500.
Step 3: From the substrate of step 1: UDP-N-acetyl-alpha-D-glucosamine <=> UDP-N-acetyl-D-galactosamine (R00418, EC 5.1.3.7). Catalysed by UDP-N-acetylglucosamine/UDP-N-acetyl-alpha-D-glucosaminouronate 4-epimerase: ACLB9Y_03500.
Step 4: UDP-N-acetyl-D-galactosamine => UDP-N-acetyl-D-galactosaminuronic acid. UDP-N-acetyl-D-galactosamine + 2 NAD+ + H2O <=> UDP-N-acetyl-D-galactosaminuronic acid + 2 NADH + 2 H+ (R06894, EC 1.1.1.-). Catalysed by UDP-N-acetyl-D-glucosamine/UDP-N-acetyl-D-galactosamine dehydrogenase: ACLB9Y_03505.

GDP-Man biosynthesis, Fru-6P => GDP-Man (module M01000, complete in this genome):
Step 1: D-Fructose 6-phosphate <=> D-Mannose 6-phosphate. D-Mannose 6-phosphate <=> D-Fructose 6-phosphate (R00772, EC 5.3.1.8). Catalysed by mannose-6-phosphate isomerase: ACLB9Y_00315.
Step 2: D-Mannose 6-phosphate <=> D-Mannose 1-phosphate (R01818, EC 5.4.2.8). Catalysed by phosphomannomutase: glmM (ACLB9Y_18325).
Step 3: D-Mannose 1-phosphate => GDP-mannose. GTP + D-Mannose 1-phosphate <=> Diphosphate + GDP-mannose (R00885, EC 2.7.7.13). Catalysed by mannose-1-phosphate guanylyltransferase: ACLB9Y_17840.

UDP-GlcA/GalA biosynthesis, UDP-Glc => UDP-GlcA => UDP-GalA (module M00999, complete in this genome):
Step 1: UDP-glucose => UDP-glucuronate. UDP-glucose + H2O + 2 NAD+ <=> UDP-glucuronate + 2 NADH + 2 H+ (R00286, EC 1.1.1.22). Catalysed by UDPglucose 6-dehydrogenase: ACLB9Y_16315.
Step 2: UDP-glucuronate <=> UDP-D-galacturonate (R01385, EC 5.1.3.6). Catalysed by UDP-glucuronate 4-epimerase: ACLB9Y_18630.

UDP-MurNAc biosynthesis, Fru-6P => UDP-MurNAc (module M00995, partly present):
Step 1: D-Fructose 6-phosphate => D-Glucosamine 6-phosphate. L-Glutamine + D-Fructose 6-phosphate <=> L-Glutamate + D-Glucosamine 6-phosphate (R00768, EC 2.6.1.16). Catalysed by glutamine---fructose-6-phosphate transaminase (isomerizing): glmS (ACLB9Y_13450).
Step 2: D-Glucosamine 6-phosphate => alpha-D-Glucosamine 1-phosphate. Reaction R02060.
Step 3: alpha-D-Glucosamine 1-phosphate => N-Acetyl-alpha-D-glucosamine 1-phosphate. Reaction R05332.
Step 4: N-Acetyl-alpha-D-glucosamine 1-phosphate => UDP-N-acetyl-alpha-D-glucosamine. Reaction R00416.
Step 5: UDP-N-acetyl-alpha-D-glucosamine => UDP-N-acetyl-3-(1-carboxyvinyl)-D-glucosamine. Phosphoenolpyruvate + UDP-N-acetyl-alpha-D-glucosamine <=> UDP-N-acetyl-3-(1-carboxyvinyl)-D-glucosamine + Orthophosphate (R00660, EC 2.5.1.7). Catalysed by UDP-N-acetylglucosamine 1-carboxyvinyltransferase: murA (ACLB9Y_02110).
Step 6: UDP-N-acetyl-3-(1-carboxyvinyl)-D-glucosamine => UDP-N-acetylmuramate. UDP-N-acetylmuramate + NAD+ <=> UDP-N-acetyl-3-(1-carboxyvinyl)-D-glucosamine + NADH + H+ (R03191, EC 1.3.1.98). Catalysed by UDP-N-acetylmuramate dehydrogenase: murB (ACLB9Y_02060). Alternatively: UDP-N-acetylmuramate + NADP+ <=> UDP-N-acetyl-3-(1-carboxyvinyl)-D-glucosamine + NADPH + H+ (R03192, EC 1.3.1.98). Catalysed by UDP-N-acetylmuramate dehydrogenase: murB.

UDP-MurNAc biosynthesis, anhMurNAc => UDP-MurNAc (module M00996, partly present):
Step 1: 1,6-Anhydro-N-acetyl-beta-muramate => N-Acetylmuramic acid 6-phosphate. ATP + 1,6-Anhydro-N-acetyl-beta-muramate + H2O <=> ADP + N-Acetylmuramic acid 6-phosphate (R12755, EC 2.7.1.170). Catalysed by anhydro-N-acetylmuramic acid kinase: ACLB9Y_12425.
Step 2: N-Acetylmuramic acid 6-phosphate => N-Acetylmuramate. Reaction R11785.
Step 3: N-Acetylmuramate => N-Acetylmuramic acid alpha-1-phosphate. N-Acetylmuramate + ATP <=> N-Acetylmuramic acid alpha-1-phosphate + ADP (R11024, EC 2.7.1.221). Catalysed by N-acetylmuramate 1-kinase: ACLB9Y_16590.
Step 4: N-Acetylmuramic acid alpha-1-phosphate => UDP-N-acetylmuramate. N-Acetylmuramic acid alpha-1-phosphate + UTP <=> UDP-N-acetylmuramate + Diphosphate (R11025, EC 2.7.7.99). Catalysed by N-acetyl-alpha-D-muramate 1-phosphate uridylyltransferase: ACLB9Y_16580.

UDP-Glc biosynthesis, Glc => UDP-Glc (module M00549, partly present):
Step 1: alpha-D-Glucose => alpha-D-Glucose 6-phosphate. ATP + alpha-D-Glucose <=> ADP + alpha-D-Glucose 6-phosphate (R01786, EC 2.7.1.2). Catalysed by glucokinase: ACLB9Y_11870; glucokinase: ACLB9Y_18595.
Step 2: alpha-D-Glucose 6-phosphate => D-Glucose 1-phosphate. D-Glucose 1-phosphate <=> alpha-D-Glucose 6-phosphate (R00959, EC 5.4.2.2). Catalysed by phosphoglucomutase: ACLB9Y_07215.
Step 3: D-Glucose 1-phosphate => UDP-glucose. Reaction R00289.

Further reactions:
* UDP-2-acetamido-2-deoxy-alpha-D-ribo-hex-3-uluronate => UDP-2-acetamido-3-amino-2,3-dideoxy-alpha-D-glucuronate. UDP-2-acetamido-2-deoxy-alpha-D-ribo-hex-3-uluronate + L-Glutamate <=> UDP-2-acetamido-3-amino-2,3-dideoxy-alpha-D-glucuronate + 2-Oxoglutarate (R10141, EC 2.6.1.98). Catalysed by UDP-2-acetamido-2-deoxy-ribo-hexuluronate aminotransferase: ACLB9Y_09195.
* UDP-glucose <=> UDP-alpha-D-galactose (R00291, EC 5.1.3.2). Catalysed by UDP-glucose 4-epimerase: galE (ACLB9Y_09190).
* D-Glucose 1-phosphate => ADP-glucose. ATP + D-Glucose 1-phosphate <=> Diphosphate + ADP-glucose (R00948, EC 2.7.7.27). Catalysed by glucose-1-phosphate adenylyltransferase: ACLB9Y_06275.
* dTDP-6-deoxy-beta-L-talose <=> dTDP-L-rhamnose (R10279, EC 5.1.3.25). Catalysed by dTDP-L-rhamnose 4-epimerase: ACLB9Y_03645.
* alpha-D-Glucose 6-phosphate <=> D-Fructose 6-phosphate (R13199, EC 5.3.1.9). Catalysed by glucose-6-phosphate isomerase: pgi (ACLB9Y_18980).
* N-Acetyl-D-glucosamine => N-Acetyl-alpha-D-glucosamine 1-phosphate. N-Acetyl-D-glucosamine + ATP <=> N-Acetyl-alpha-D-glucosamine 1-phosphate + ADP (R08968, EC 2.7.1.162, 2.7.1.-). Catalysed by N-acetylmuramate 1-kinase: ACLB9Y_16590.

Modules complete in this genome:
* CMP-KDO biosynthesis, ribulose-5P => CMP-KDO (M00063)
* dTDP-L-Rha biosynthesis, Glc-1P => dTDP-L-Rha (M00793)
* UDP-L-FucNAc biosynthesis, UDP-GlcNAc => UDP-L-FucNAc (M00923)
* UDP-GalNAcA biosynthesis, UDP-GlcNAc => UDP-GalNAcA (M01036)
* UDP-GlcA/GalA biosynthesis, UDP-Glc => UDP-GlcA => UDP-GalA (M00999)
* GDP-Man biosynthesis, Fru-6P => GDP-Man (M01000)
